Pyruvate metabolism in Streptococcus pneumoniae GA16242
Subsystem of AGORA2 Streptococcus pneumoniae GA16242, a genome-scale metabolic model of Streptococcus pneumoniae GA16242, version 2.01. It holds 15 reactions and 17 genes.

1. acetaldehyde dehydrogenase (acetylating), EC 1.2.1.10
   Acetaldehyde + Coenzyme A + Nicotinamide adenine dinucleotide ⇌ Acetyl-CoA + proton + Nicotinamide adenine dinucleotide - reduced  (cytosol)
   Genes: SPAR39_RS12555
   MetaNetX MNXR353

2. Acetyl-CoA:carbon-dioxide ligase (ADP-forming), EC 6.4.1.2
   Acetyl-CoA + Carboxybiotin-carboxyl-carrier protein → Holocarboxylase (biotin covalent bound to Lys residue of apoC) + Malonyl-CoA  (cytosol)
   Genes: SPAR39_RS05210 and SPAR39_RS05215
   MetaNetX MNXR48676

3. phosphotransacetylase, EC 2.3.1.8
   Acetyl-CoA + hydrogenphosphate ⇌ Acetyl phosphate + Coenzyme A  (cytosol)
   Genes: SPAR39_RS08190
   MetaNetX MNXR4502

4. acetate kinase, EC 2.7.2.1
   Acetate + ATP ⇌ Acetyl phosphate + ADP  (cytosol)
   Genes: SPAR39_RS12640
   MetaNetX MNXR390

5. alcohol dehydrogenase (glycerol), EC 1.1.1.1
   D-Glyceraldehyde + proton + Nicotinamide adenine dinucleotide - reduced ⇌ Glycerol + Nicotinamide adenine dinucleotide  (cytosol)
   Genes: SPAR39_RS12555 or SPAR39_RS04565 or SPAR39_RS11585
   MetaNetX MNXR68334

6. Lactaldehyde Dehydrogenase, EC 1.2.1.22
   Water + (S)-lactaldehyde + Nicotinamide adenine dinucleotide → 2 proton + L-lactate + Nicotinamide adenine dinucleotide - reduced  (cytosol)
   Genes: SPAR39_RS13295
   Rhea 14280; KEGG R01446; MetaNetX MNXR101018

7. L-Lactate dehydrogenase, irreversible
   2 Ferricytochrome c + L-lactate → 2 Ferrocytochrome C + 2 proton + Pyruvate  (cytosol)
   Genes: SPAR39_RS08640

8. pyruvate formate lyase, EC 2.3.1.54
   Coenzyme A + Pyruvate → Acetyl-CoA + Formate  (cytosol)
   Genes: (SPAR39_RS04405 or SPAR39_RS05375) or SPAR39_RS12255
   MetaNetX MNXR4175

9. pyruvate oxidase, EC 1.2.3.3
   proton + O2 + hydrogenphosphate + Pyruvate → Acetyl phosphate + Carbon dioxide + Hydrogen peroxide  (cytosol)
   Genes: SPAR39_RS06530
   MetaNetX MNXR4372

10. L-Lactate dehydrogenase (ubiquinone), EC 1.1.2.3
   L-lactate + Ubiquinone-8 → Pyruvate + Ubiquinol-8  (cytosol)
   Genes: SPAR39_RS08640
   MetaNetX MNXR55668

11. L-Lactate dehydrogenase (menaquinone), EC 1.1.2.3
   L-lactate + Menaquinone 8 → Menaquinol 8 + Pyruvate  (cytosol)
   Genes: SPAR39_RS08640
   MetaNetX MNXR69304

12. phosphoenolpyruvate carboxylase, reversible, EC 4.1.1.31
   proton + Oxaloacetate + hydrogenphosphate ⇌ Carbon dioxide + Water + Phosphoenolpyruvate  (cytosol)
   Genes: SPAR39_RS08035
   MetaNetX MNXR4381

13. Dihydroxyacetone phosphotransferase, EC 2.7.1.121
   glycerone + Phosphoenolpyruvate → Dihydroxyacetone phosphate + Pyruvate  (cytosol)
   Genes: SPAR39_RS08435 or SPAR39_RS08435
   MetaNetX MNXR1539

14. Hydroxyacylglutathione Hydrolase, EC 3.1.2.6
   Water + (R)-S-lactoylglutathionate(1-) → Reduced glutathione + proton + D-lactate  (cytosol)
   Genes: SPAR39_RS10650
   Rhea 25248; KEGG R01736; MetaNetX MNXR100353

15. Lactoylglutathione Lyase, EC 4.4.1.5
   Reduced glutathione + methylglyoxal → (R)-S-lactoylglutathionate(1-)  (cytosol)
   Genes: SPAR39_RS07655
   Rhea 19072; KEGG R02530; MetaNetX MNXR100355